Pathway: Polyketide sugar unit biosynthesis - Ralstonia pickettii 12D
KEGG pathway rpf00523
Organism: Ralstonia pickettii 12D (Prokaryotes > Bacteria > Betaproteobacteria > Ralstonia)
Projected from a reference pathway through KEGG orthologs, so not all of it need apply to this organism.
Class: Metabolism > Metabolism of terpenoids and polyketides

dTDP-L-Rha biosynthesis, Glc-1P => dTDP-L-Rha (module M00793, partly present)
1. D-Glucose 1-phosphate => dTDP-glucose. Reaction R02328. No gene is listed for this step.
2. dTDP-glucose => dTDP-4-oxo-6-deoxy-D-glucose. dTDP-glucose <=> dTDP-4-oxo-6-deoxy-D-glucose + H2O (R06513, EC 4.2.1.46). Catalysed by dTDP-glucose 4,6-dehydratase: Rpic12D_0574.
3. dTDP-4-oxo-6-deoxy-D-glucose <=> dTDP-4-dehydro-beta-L-rhamnose (R06514, EC 5.1.3.13). Catalysed by dTDP-4-dehydrorhamnose 3,5-epimerase: Rpic12D_0576, Rpic12D_3659.
4. dTDP-4-dehydro-beta-L-rhamnose => dTDP-L-rhamnose. dTDP-L-rhamnose + NADP+ <=> dTDP-4-dehydro-beta-L-rhamnose + NADPH + H+ (R02777, EC 1.1.1.133). Catalysed by dTDP-4-dehydrorhamnose reductase: Rpic12D_0575.
